GCA_900447045.1 (dienerlab/2026_strain_course): ethanolamine utilization
Organism: an organism or community that the file does not name
23 reactions and 9 genes.

- ATP + Acetate <=> ADP + Acetylphosphate in the cytosol. ATP:acetate phosphotransferase (EC 2.7.2.1), encoded by UAWH01000016_1_183 or UAWH01000016_1_83. KEGG R00315; MetaNetX MNXR95269.
- Phosphate + Acetyl-CoA <=> CoA + Acetylphosphate in the cytosol. acetyl-CoA:phosphate acetyltransferase (EC 2.3.1.8), encoded by UAWH01000014_1_103 or UAWH01000016_1_84. KEGG R00230; MetaNetX MNXR103319.
- NAD + Ethanol <=> H+ + NADH + Acetaldehyde in the cytosol. Ethanol:NAD+ oxidoreductase (EC 1.1.1.1), encoded by UAWH01000005_1_45 or UAWH01000014_1_1129 or UAWH01000014_1_374 or UAWH01000015_1_331. KEGG R00754; MetaNetX MNXR95725.
- NAD + CoA + Acetaldehyde <=> H+ + NADH + Acetyl-CoA in the cytosol. acetaldehyde:NAD+ oxidoreductase (CoA-acetylating) (EC 1.2.1.10), encoded by UAWH01000014_1_374. KEGG R00228; MetaNetX MNXR95210.
- NAD + Glycerol <=> H+ + NADH + D-Glyceraldehyde in the cytosol. Glycerol:NAD+ oxidoreductase (EC 1.1.1.1), encoded by UAWH01000005_1_45 or UAWH01000014_1_1129 or UAWH01000014_1_374 or UAWH01000015_1_14 or UAWH01000015_1_331. KEGG R01036; MetaNetX MNXR95709.
- NAD + CoA + Butanal <=> H+ + NADH + Butyryl-CoA in the cytosol. butanal:NAD+ oxidoreductase (CoA-acylating) (EC 1.2.1.57), encoded by UAWH01000014_1_374. KEGG R01172; MetaNetX MNXR96320.
- ATP + Propionate <=> ADP + Propionyl phosphate in the cytosol. ATP:propanoate phosphotransferase (EC 2.7.2.15, 2.7.2.1), encoded by UAWH01000016_1_183 or UAWH01000016_1_83. KEGG R01353; MetaNetX MNXR106946.
- NAD + Retinol <=> H+ + NADH + Retinal in the cytosol. Retinol:NAD+ oxidoreductase (EC 1.1.1.1), encoded by UAWH01000005_1_45 or UAWH01000014_1_1129 or UAWH01000014_1_374 or UAWH01000015_1_331. KEGG R02124; MetaNetX MNXR103439.
- NADH + Mevaldate => NAD + Mevalonic acid in the cytosol. (R)-Mevalonate:NAD+ oxidoreductase (EC 1.1.1.1), encoded by UAWH01000005_1_45 or UAWH01000014_1_1129 or UAWH01000014_1_374 or UAWH01000015_1_331. KEGG R02246; MetaNetX MNXR107403.
- H+ + NADH + Propanal <=> NAD + Optal in the cytosol. Propane-1,3-diol:NAD+ 1-oxidoreductase (EC 1.1.1.1), encoded by UAWH01000005_1_45 or UAWH01000014_1_1129 or UAWH01000014_1_374 or UAWH01000015_1_331. KEGG R02377; MetaNetX MNXR95727.
- NAD + 2-phenylethanol <=> H+ + NADH + alpha-Tolualdehyde in the cytosol. Phenylethylalcohol:NAD+ oxidoreductase (EC 1.1.1.1), encoded by UAWH01000005_1_45 or UAWH01000014_1_1129 or UAWH01000014_1_374 or UAWH01000015_1_331. KEGG R02611; MetaNetX MNXR95722.
- NAD + Tyrosol <=> H+ + NADH + 4-Hydroxyphenylacetaldehyde in the cytosol. 4-Hydroxyphenylethanol:NAD+ oxidoreductase (EC 1.1.1.1), encoded by UAWH01000005_1_45 or UAWH01000014_1_1129 or UAWH01000014_1_374 or UAWH01000015_1_331. KEGG R04304; MetaNetX MNXR108795.
- NAD + 5beta-Cholestane-3alpha,7alpha,26-triol <=> H+ + NADH + 3alpha,7alpha-Dihydroxy-5beta-cholestan-26-al in the cytosol. rxn03282 (EC 1.1.1.1), encoded by UAWH01000005_1_45 or UAWH01000014_1_1129 or UAWH01000014_1_374 or UAWH01000015_1_331. KEGG R04805; MetaNetX MNXR109129.
- NAD + 3,4-Dihydroxyphenylethyleneglycol <=> H+ + NADH + 3,4-Dihydroxymandelaldehyde in the cytosol. 3,4-Dihydroxyphenylethyleneglycol:NAD+ oxidoreductase (EC 1.1.1.1), encoded by UAWH01000005_1_45 or UAWH01000014_1_1129 or UAWH01000014_1_374 or UAWH01000015_1_331. KEGG R04880; MetaNetX MNXR94833.
- NAD + Isoamyl alcohol <=> H+ + NADH + 3-Methylbutanal in the cytosol. 3-Methylbutanol:NAD(P) oxidoreductase (EC 1.1.1.1), encoded by UAWH01000005_1_45 or UAWH01000014_1_1129 or UAWH01000014_1_374 or UAWH01000015_1_331. MetaNetX MNXR95720.
- NAD + 1-Naphthalenemethanol <=> H+ + NADH + 1-Naphthaldehyde in the cytosol. 1-hydroxymethylnaphthalene:NAD+ oxidoreductase (EC 1.1.1.1), encoded by UAWH01000005_1_45 or UAWH01000014_1_1129 or UAWH01000014_1_374 or UAWH01000015_1_331. KEGG R06917; MetaNetX MNXR110642.
- NAD + (2-Naphthyl)methanol <=> H+ + NADH + 2-Naphthaldehyde in the cytosol. (2-naphthyl)methanol:NAD+ oxidoreductase (EC 1.1.1.1), encoded by UAWH01000005_1_45 or UAWH01000014_1_1129 or UAWH01000014_1_374 or UAWH01000015_1_331. KEGG R06927; MetaNetX MNXR110652.
- H+ + NADH + Chloral hydrate => H2O + NAD + Trichloroethanol in the cytosol. Trichloroethanol:NAD+ oxidoreductase (EC 1.1.1.1), encoded by UAWH01000005_1_45 or UAWH01000014_1_1129 or UAWH01000014_1_374 or UAWH01000015_1_331. KEGG R07105; MetaNetX MNXR110813.
- H+ + NADH + Aldophosphamide <=> NAD + Alcophosphamide in the cytosol. alcophosphamide:NAD+ oxidoreductase (EC 1.1.1.1), encoded by UAWH01000005_1_45 or UAWH01000014_1_1129 or UAWH01000014_1_374 or UAWH01000015_1_331. KEGG R08281; MetaNetX MNXR111836.
- NAD + 2-Phenyl-1,3-propanediol monocarbamate <=> H+ + NADH + 3-Carbamoyl-2-phenylpropionaldehyde in the cytosol. 2-phenyl-1,3-propanediol monocarbamate:NAD+ oxidoreductase (EC 1.1.1.1), encoded by UAWH01000005_1_45 or UAWH01000014_1_1129 or UAWH01000014_1_374 or UAWH01000015_1_331. KEGG R08306; MetaNetX MNXR111858.
- NAD + 4-Hydroxy-5-phenyltetrahydro-1,3-oxazin-2-one <=> H+ + NADH + 5-Phenyl-1,3-oxazinane-2,4-dione in the cytosol. 4-hydroxy-5-phenyltetrahydro-1,3-oxazin-2-one:NAD+ oxidoreductase (EC 1.1.1.1), encoded by UAWH01000005_1_45 or UAWH01000014_1_1129 or UAWH01000014_1_374 or UAWH01000015_1_331. KEGG R08310; MetaNetX MNXR111862.
- NAD + trans-3-Chloro-2-propene-1-ol <=> H+ + NADH + 3-Chloroallyl aldehyde in the cytosol. trans-3-Chloro-2-propene-1-ol:NAD+ oxidoreductase (EC 1.1.1.1), encoded by UAWH01000005_1_45 or UAWH01000014_1_1129 or UAWH01000014_1_374 or UAWH01000015_1_331. KEGG R05233; MetaNetX MNXR109409.
- NAD + cis-3-Chloro-2-propene-1-ol <=> H+ + NADH + cis-3-Chloroallyl aldehyde in the cytosol. cis-3-Chloro-2-propene-1-ol:NAD+ oxidoreductase (EC 1.1.1.1), encoded by UAWH01000005_1_45 or UAWH01000014_1_1129 or UAWH01000014_1_374 or UAWH01000015_1_331. KEGG R05234; MetaNetX MNXR109410.

Genes: UAWH01000014_1_374, UAWH01000014_1_103, UAWH01000016_1_84, UAWH01000016_1_183, UAWH01000016_1_83, UAWH01000005_1_45, UAWH01000014_1_1129, UAWH01000015_1_331, UAWH01000015_1_14